Lipopolysaccharide biosynthesis in Cutibacterium acnes HL082PA1
Subsystem of AGORA2 Cutibacterium acnes HL082PA1, a genome-scale metabolic model of Cutibacterium acnes HL082PA1, version 2.01. It holds 3 reactions and 4 genes.

- hydrogenphosphate + Sucrose <=> D-Fructose + D-Glucose 1-phosphate in the cytosol. Glucosyltransferase IV, reversible (EC 2.4.1.-), encoded by HMPREF9618_RS01605. MetaNetX MNXR79288.
- D-Glycero-D-manno-heptose 1,7-bisphosphate + Water => D-Glycero-D-manno-heptose 1-phosphate + hydrogenphosphate in the cytosol. D-glycero-D-manno-heptose 1,7-bisphosphate phosphatase (EC 3.1.3.82, 3.1.3.83), encoded by WP_032496928.1. MetaNetX MNXR2786.
- CTP + 3-Deoxy-D-manno-2-octulosonate => CMP-3-deoxy-D-manno-octulosonate + Diphosphate in the cytosol. 3-deoxy-manno-octulosonate cytidylyltransferase (EC 2.7.7.38), encoded by WP_002516978.1 or HMPREF9618_RS06090. MetaNetX MNXR69298.